Purine and Pyrimidine Biosynthesis in an organism or community that the file does not name
Subsystem of NT5040 (franciscozorrilla/melanie_screen_GEMs), a genome-scale metabolic model of an organism or community that the file does not name. It holds 21 reactions and 19 genes.
The model file names no subsystems; reactions are grouped by the subsystem or pathway that their identifiers have in BiGG, VMH, KEGG or MetaCyc, so a group may be only a fragment of its pathway.

1. Adenylosuccinate synthase (ADSS), EC 6.3.4.4
   L-Aspartate + GTP + IMP -> N6-(1,2-Dicarboxyethyl)-AMP + GDP + 2 H+ + Phosphate  (cytosol)
   Genes: NZ_DS499516_1_103

2. Adenylsuccinate lyase (ADSL1r), EC 4.3.2.2
   N6-(1,2-Dicarboxyethyl)-AMP <-> AMP + Fumarate  (cytosol)
   Genes: NZ_DS499528_1_6

3. Adenylosuccinate lyase (ADSL2r), EC 4.3.2.2
   (S)-2-[5-Amino-1-(5-phospho-D-ribosyl)imidazole-4-carboxamido]succinate <-> 5-Amino-1-(5-Phospho-D-ribosyl)imidazole-4-carboxamide + Fumarate  (cytosol)
   Genes: NZ_DS499528_1_6

4. Phosphoribosylaminoimidazolecarboxamide formyltransferase (AICART), EC 2.1.2.3
   10-Formyltetrahydrofolate + 5-Amino-1-(5-Phospho-D-ribosyl)imidazole-4-carboxamide <-> 5-Formamido-1-(5-phospho-D-ribosyl)imidazole-4-carboxamide + 5,6,7,8-Tetrahydrofolate  (cytosol)
   Genes: NZ_DS499550_1_64

5. IMP cyclohydrolase (IMPC), EC 3.5.4.10
   H2O + IMP <-> 5-Formamido-1-(5-phospho-D-ribosyl)imidazole-4-carboxamide  (cytosol)
   Genes: NZ_DS499550_1_64

6. Phosphoribosylglycinamide formyltransferase (GARFT), EC 2.1.2.2
   10-Formyltetrahydrofolate + N1-(5-Phospho-D-ribosyl)glycinamide <-> N2-Formyl-N1-(5-phospho-D-ribosyl)glycinamide + H+ + 5,6,7,8-Tetrahydrofolate  (cytosol)
   Genes: NZ_DS499550_1_62

7. Phosphoribosylformylglycinamidine synthase (PRFGS), EC 6.3.5.3
   ATP + N2-Formyl-N1-(5-phospho-D-ribosyl)glycinamide + L-Glutamine + H2O -> ADP + 2-(Formamido)-N1-(5-phospho-D-ribosyl)acetamidine + L-Glutamate + H+ + Phosphate  (cytosol)
   Genes: NZ_DS499550_1_3

8. Phosphoribosylaminoimidazole synthase (PRAIS), EC 6.3.3.1
   ATP + 2-(Formamido)-N1-(5-phospho-D-ribosyl)acetamidine -> ADP + 5-amino-1-(5-phospho-D-ribosyl)imidazole + 2 H+ + Phosphate  (cytosol)
   Genes: NZ_DS499550_1_61

9. Aspartate carbamoyltransferase (ASPCT), EC 2.1.3.2
   L-Aspartate + Carbamoyl phosphate -> N-Carbamoyl-L-aspartate + H+ + Phosphate  (cytosol)
   Genes: NZ_DS499545_1_64

10. Dihydroorotase (DHORTS), EC 3.5.2.3
   (S)-Dihydroorotate + H2O <-> N-Carbamoyl-L-aspartate + H+  (cytosol)
   Genes: NZ_DS499532_1_11

11. CTP synthase (glutamine) (CTPS2), EC 6.3.4.2
   ATP + L-Glutamine + H2O + UTP -> ADP + CTP + L-Glutamate + 2 H+ + Phosphate  (cytosol)
   Genes: NZ_DS499539_1_23

12. Dihydroorotic acid (menaquinone-8) (DHORD5)
   (S)-Dihydroorotate + Menaquinone 8 -> Menaquinol 8 + Orotate  (cytosol)
   Genes: NZ_DS499532_1_17 or (NZ_DS499532_1_16 and NZ_DS499532_1_17)

13. Orotate phosphoribosyltransferase (ORPT), EC 2.4.2.10
   Orotidine 5'-phosphate + Diphosphate <-> Orotate + 5-Phospho-alpha-D-ribose 1-diphosphate  (cytosol)
   Genes: NZ_DS499516_1_55

14. Glutamine phosphoribosyldiphosphate amidotransferase (GLUPRT), EC 2.4.2.14
   L-Glutamine + H2O + 5-Phospho-alpha-D-ribose 1-diphosphate -> L-Glutamate + Diphosphate + 5-Phospho-beta-D-ribosylamine  (cytosol)
   Genes: NZ_DS499550_1_60

15. Phosphoribosylglycinamide synthase (PRAGSr), EC 6.3.4.13
   ATP + Glycine + 5-Phospho-beta-D-ribosylamine <-> ADP + N1-(5-Phospho-D-ribosyl)glycinamide + H+ + Phosphate  (cytosol)
   Genes: NZ_DS499550_1_68

16. Dihydoorotic acid dehydrogenase  irreversible (DHORDi), EC 1.3.99.11
   (S)-Dihydroorotate + O2 -> Hydrogen peroxide + Orotate  (cytosol)
   Genes: NZ_DS499532_1_16 and NZ_DS499532_1_17

17. IMP dehydrogenase (IMPD), EC 1.1.1.205
   H2O + IMP + NAD+ -> H+ + NADH + Xanthosine 5'-phosphate  (cytosol)
   Genes: NZ_DS499543_1_52

18. GMP synthase (GMPS2), EC 6.3.5.2
   ATP + L-Glutamine + H2O + Xanthosine 5'-phosphate -> AMP + L-Glutamate + GMP + 2 H+ + Diphosphate  (cytosol)
   Genes: NZ_DS499551_1_70

19. Guanylate kinase  GMPdATP (GK2), EC 2.7.4.8
   DATP + GMP <-> DADP + GDP  (cytosol)
   Genes: NZ_DS499547_1_89

20. Orotidine-5'-phosphate decarboxylase (OMPDC), EC 4.1.1.23
   H+ + Orotidine 5'-phosphate -> CO2 + UMP  (cytosol)
   Genes: NZ_DS499532_1_12

21. Phosphoribosylaminoimidazolesuccinocarboxamide synthase (PRASCSi), EC 6.3.2.6
   5-amino-1-(5-phospho-D-ribosyl)imidazole-4-carboxylate + L-Aspartate + ATP -> (S)-2-[5-Amino-1-(5-phospho-D-ribosyl)imidazole-4-carboxamido]succinate + ADP + H+ + Phosphate  (cytosol)
   Genes: NZ_DS499550_1_58

Genes: NZ_DS499528_1_6, NZ_DS499516_1_103, NZ_DS499550_1_64, NZ_DS499545_1_64, NZ_DS499539_1_23, NZ_DS499532_1_17, NZ_DS499532_1_16, NZ_DS499532_1_11, NZ_DS499550_1_62, NZ_DS499547_1_89, NZ_DS499550_1_60, NZ_DS499551_1_70, NZ_DS499543_1_52, NZ_DS499532_1_12, NZ_DS499516_1_55, NZ_DS499550_1_68, NZ_DS499550_1_61, NZ_DS499550_1_58, NZ_DS499550_1_3